Glycolysis in an organism or community that the file does not name
Subsystem of SRR9220650.asm1 (Gibbons-Lab/2021_microbiome_course_data), a genome-scale metabolic model of an organism or community that the file does not name. It holds 4 reactions and 3 genes.
The model file names no subsystems; reactions are grouped by the subsystem or pathway that their identifiers have in BiGG, VMH, KEGG or MetaCyc, so a group may be only a fragment of its pathway.

reaction | equation | compartment | EC | gene rule | PMID
Dehydrogluconokinase | 2-Dehydro-D-gluconate + ATP + 2 H+ => 6-Phospho-2-dehydro-D-gluconate + ADP | cytosol | 2.7.1.13 | k141_141_133 | -
Phosphogluconate 2 dehydrogenase | 6-Phospho-2-dehydro-D-gluconate + NADPH <=> 6-Phospho-D-gluconate + 2 H+ + NADP+ | cytosol | 1.1.1.43 | k141_18_14 | -
Gluconate 2 dehydrogenase  periplasm | D-Gluconate [periplasm] + Ubiquinone-8 [cytosol] <=> 2-Dehydro-D-gluconate [periplasm] + Ubiquinol-8 [cytosol] | several | - | - | -
PDH2 | CoA + FMN C17H19N4O9P + H+ + Pyruvate => Acetyl-CoA + CO2 + Reduced FMN | cytosol | - | k141_77_660 | -